Metabolic pathways - Xanthomonas vesicatoria (part 2 of 8)
KEGG pathway xve01100
Organism: Xanthomonas vesicatoria (Prokaryotes > Bacteria > other Gammaproteobacteria > Xanthomonas)
Projected from a reference pathway through KEGG orthologs, so not all of it need apply to this organism.

Valine/isoleucine biosynthesis, pyruvate => valine / 2-oxobutanoate => isoleucine (module M00019, complete in this genome):
Alternative to steps 2-3: (S)-2-Acetolactate => (R)-2,3-Dihydroxy-3-methylbutanoate. (R)-2,3-Dihydroxy-3-methylbutanoate + NADP+ <=> (S)-2-Acetolactate + NADPH + H+ (R04439, EC 1.1.1.86). Catalysed by ketol-acid reductoisomerase: BJD12_08250.
4. (R)-2,3-Dihydroxy-3-methylbutanoate <=> 3-Methyl-2-oxobutanoic acid. (R)-2,3-Dihydroxy-3-methylbutanoate <=> 3-Methyl-2-oxobutanoic acid + H2O (R04441, EC 4.2.1.9). Catalysed by dihydroxy-acid dehydratase: BJD12_14455.
5. 3-Methyl-2-oxobutanoic acid <=> L-Valine. L-Valine + 2-Oxoglutarate <=> 3-Methyl-2-oxobutanoic acid + L-Glutamate (R01214, EC 2.6.1.42). Catalysed by branched-chain amino acid aminotransferase: BJD12_17550.
6. New starting compound: 2-Oxobutanoate <=> (S)-2-Aceto-2-hydroxybutanoate. Pyruvate + 2-Oxobutanoate <=> (S)-2-Aceto-2-hydroxybutanoate + CO2 (R08648, EC 2.2.1.6). Catalysed by acetolactate synthase I/II/III large subunit: BJD12_08255; acetolactate synthase II small subunit: BJD12_08260.
7. (S)-2-Aceto-2-hydroxybutanoate <=> (R)-3-Hydroxy-3-methyl-2-oxopentanoate (R05069, EC 1.1.1.86). Catalysed by ketol-acid reductoisomerase: BJD12_08250.
8. (R)-3-Hydroxy-3-methyl-2-oxopentanoate => (R)-2,3-Dihydroxy-3-methylpentanoate. (R)-2,3-Dihydroxy-3-methylpentanoate + NADP+ <=> (R)-3-Hydroxy-3-methyl-2-oxopentanoate + NADPH + H+ (R05068, EC 1.1.1.86). Catalysed by ketol-acid reductoisomerase: BJD12_08250.
9. (R)-2,3-Dihydroxy-3-methylpentanoate <=> (S)-3-Methyl-2-oxopentanoic acid. (R)-2,3-Dihydroxy-3-methylpentanoate <=> (S)-3-Methyl-2-oxopentanoic acid + H2O (R05070, EC 4.2.1.9). Catalysed by dihydroxy-acid dehydratase: BJD12_14455.
10. (S)-3-Methyl-2-oxopentanoic acid <=> L-Isoleucine. L-Isoleucine + 2-Oxoglutarate <=> (S)-3-Methyl-2-oxopentanoic acid + L-Glutamate (R02199, EC 2.6.1.42). Catalysed by branched-chain amino acid aminotransferase: BJD12_17550.

Histidine biosynthesis, PRPP => histidine (module M00026, complete in this genome):
1. 5-Phospho-alpha-D-ribose 1-diphosphate <=> 1-(5-Phospho-D-ribosyl)-ATP. 1-(5-Phospho-D-ribosyl)-ATP + Diphosphate <=> ATP + 5-Phospho-alpha-D-ribose 1-diphosphate (R01071, EC 2.4.2.17). Catalysed by ATP phosphoribosyltransferase: BJD12_00565.
2. 1-(5-Phospho-D-ribosyl)-ATP <=> Phosphoribosyl-AMP. 1-(5-Phospho-D-ribosyl)-ATP + H2O <=> Phosphoribosyl-AMP + Diphosphate (R04035, EC 3.6.1.31). Catalysed by phosphoribosyl-AMP cyclohydrolase / phosphoribosyl-ATP pyrophosphohydrolase: BJD12_00600.
3. Phosphoribosyl-AMP <=> 5-(5-Phospho-D-ribosylaminoformimino)-1-(5-phosphoribosyl)-imidazole-4-carboxamide. Phosphoribosyl-AMP + H2O <=> 5-(5-Phospho-D-ribosylaminoformimino)-1-(5-phosphoribosyl)-imidazole-4-carboxamide (R04037, EC 3.5.4.19). Catalysed by phosphoribosyl-AMP cyclohydrolase / phosphoribosyl-ATP pyrophosphohydrolase: BJD12_00600.
4. 5-(5-Phospho-D-ribosylaminoformimino)-1-(5-phosphoribosyl)-imidazole-4-carboxamide <=> N-(5'-Phospho-D-1'-ribulosylformimino)-5-amino-1-(5''-phospho-D-ribosyl)-4-imidazolecarboxamide (R04640, EC 5.3.1.16). Catalysed by phosphoribosylformimino-5-aminoimidazole carboxamide ribotide isomerase: BJD12_00590.
5. N-(5'-Phospho-D-1'-ribulosylformimino)-5-amino-1-(5''-phospho-D-ribosyl)-4-imidazolecarboxamide <=> D-erythro-1-(Imidazol-4-yl)glycerol 3-phosphate. N-(5'-Phospho-D-1'-ribulosylformimino)-5-amino-1-(5''-phospho-D-ribosyl)-4-imidazolecarboxamide + L-Glutamine <=> D-erythro-1-(Imidazol-4-yl)glycerol 3-phosphate + 1-(5'-Phosphoribosyl)-5-amino-4-imidazolecarboxamide + L-Glutamate (R04558, EC 4.3.2.10). Catalysed by imidazole glycerol-phosphate synthase subunit HisF: BJD12_00595; imidazole glycerol-phosphate synthase subunit HisH: BJD12_00585.
6. D-erythro-1-(Imidazol-4-yl)glycerol 3-phosphate <=> 3-(Imidazol-4-yl)-2-oxopropyl phosphate. D-erythro-1-(Imidazol-4-yl)glycerol 3-phosphate <=> 3-(Imidazol-4-yl)-2-oxopropyl phosphate + H2O (R03457, EC 4.2.1.19). Catalysed by imidazoleglycerol-phosphate dehydratase / histidinol-phosphatase: BJD12_00580.
7. 3-(Imidazol-4-yl)-2-oxopropyl phosphate <=> L-Histidinol phosphate. L-Histidinol phosphate + 2-Oxoglutarate <=> 3-(Imidazol-4-yl)-2-oxopropyl phosphate + L-Glutamate (R03243, EC 2.6.1.9). Catalysed by histidinol-phosphate aminotransferase: BJD12_00575, BJD12_08085, BJD12_21450.
8. L-Histidinol phosphate <=> L-Histidinol. L-Histidinol phosphate + H2O <=> L-Histidinol + Orthophosphate (R03013, EC 3.1.3.15). Catalysed by imidazoleglycerol-phosphate dehydratase / histidinol-phosphatase: BJD12_00580.
9. L-Histidinol <=> L-Histidinal. L-Histidinol + NAD+ <=> L-Histidinal + NADH + H+ (R03012, EC 1.1.1.23). Catalysed by histidinol dehydrogenase: BJD12_00570.
10. L-Histidinal <=> L-Histidine. L-Histidinal + H2O + NAD+ <=> L-Histidine + NADH + H+ (R01163, EC 1.1.1.23). Catalysed by histidinol dehydrogenase: BJD12_00570.

Glycolysis (Embden-Meyerhof pathway), glucose => pyruvate (module M00001, complete in this genome):
1. alpha-D-Glucose <=> alpha-D-Glucose 6-phosphate. ATP + alpha-D-Glucose <=> ADP + alpha-D-Glucose 6-phosphate (R01786, EC 2.7.1.2). Catalysed by glucokinase: BJD12_02235, BJD12_06195, BJD12_06430.
2. alpha-D-Glucose 6-phosphate <=> D-Fructose 6-phosphate. Reaction R13199 (BJD12_00015), as in step 9 of module M00004.
3. D-Fructose 6-phosphate <=> D-Fructose 1,6-bisphosphate. ATP + D-Fructose 6-phosphate <=> ADP + D-Fructose 1,6-bisphosphate (R00756, EC 2.7.1.11). Catalysed by ATP-dependent phosphofructokinase / diphosphate-dependent phosphofructokinase: BJD12_08180.
4. D-Fructose 1,6-bisphosphate <=> Glycerone phosphate + D-Glyceraldehyde 3-phosphate (R01068, EC 4.1.2.13). Catalysed by fructose-bisphosphate aldolase, class I: BJD12_07370.
5. Glycerone phosphate <=> D-Glyceraldehyde 3-phosphate. D-Glyceraldehyde 3-phosphate <=> Glycerone phosphate (R01015, EC 5.3.1.1). Catalysed by triosephosphate isomerase (TIM): BJD12_04380.
6. D-Glyceraldehyde 3-phosphate <=> 3-Phospho-D-glyceroyl phosphate. D-Glyceraldehyde 3-phosphate + Orthophosphate + NAD+ <=> 3-Phospho-D-glyceroyl phosphate + NADH + H+ (R01061, EC 1.2.1.12). Catalysed by glyceraldehyde 3-phosphate dehydrogenase (phosphorylating): BJD12_07410.
7. 3-Phospho-D-glyceroyl phosphate <=> 3-Phospho-D-glycerate. ATP + 3-Phospho-D-glycerate <=> ADP + 3-Phospho-D-glyceroyl phosphate (R01512, EC 2.7.2.3). Catalysed by phosphoglycerate kinase: BJD12_07390.
8. 3-Phospho-D-glycerate <=> 2-Phospho-D-glycerate. 2-Phospho-D-glycerate <=> 3-Phospho-D-glycerate (R01518, EC 5.4.2.11). Catalysed by 2,3-bisphosphoglycerate-dependent phosphoglycerate mutase: gpmA (BJD12_05285), BJD12_16990.
9. 2-Phospho-D-glycerate <=> Phosphoenolpyruvate. 2-Phospho-D-glycerate <=> Phosphoenolpyruvate + H2O (R00658, EC 4.2.1.11). Catalysed by enolase 1/2/3: BJD12_22040.
10. Phosphoenolpyruvate <=> Pyruvate. ATP + Pyruvate <=> ADP + Phosphoenolpyruvate (R00200, EC 2.7.1.40). Catalysed by pyruvate kinase: BJD12_07380.

Lysine biosynthesis, succinyl-DAP pathway, aspartate => lysine (module M00016, complete in this genome):
1. L-Aspartate <=> 4-Phospho-L-aspartate. ATP + L-Aspartate <=> ADP + 4-Phospho-L-aspartate (R00480, EC 2.7.2.4). Catalysed by bifunctional aspartokinase / homoserine dehydrogenase 1: BJD12_00525; bifunctional diaminopimelate decarboxylase / aspartate kinase: BJD12_05430.
2. 4-Phospho-L-aspartate <=> L-Aspartate 4-semialdehyde. L-Aspartate 4-semialdehyde + Orthophosphate + NADP+ <=> 4-Phospho-L-aspartate + NADPH + H+ (R02291, EC 1.2.1.11). Catalysed by aspartate-semialdehyde dehydrogenase: BJD12_04470.
3. L-Aspartate 4-semialdehyde <=> (2S,4S)-4-Hydroxy-2,3,4,5-tetrahydrodipicolinate. L-Aspartate 4-semialdehyde + Pyruvate <=> (2S,4S)-4-Hydroxy-2,3,4,5-tetrahydrodipicolinate + H2O (R10147, EC 4.3.3.7). Catalysed by 4-hydroxy-tetrahydrodipicolinate synthase: BJD12_22245.
4. (2S,4S)-4-Hydroxy-2,3,4,5-tetrahydrodipicolinate <=> 2,3,4,5-Tetrahydrodipicolinate. 2,3,4,5-Tetrahydrodipicolinate + NAD+ + H2O <=> (2S,4S)-4-Hydroxy-2,3,4,5-tetrahydrodipicolinate + NADH + H+ (R04198, EC 1.17.1.8). Catalysed by 4-hydroxy-tetrahydrodipicolinate reductase: BJD12_00735. Alternatively: 2,3,4,5-Tetrahydrodipicolinate + NADP+ + H2O <=> (2S,4S)-4-Hydroxy-2,3,4,5-tetrahydrodipicolinate + NADPH + H+ (R04199, EC 1.17.1.8). Catalysed by 4-hydroxy-tetrahydrodipicolinate reductase: BJD12_00735.
5. 2,3,4,5-Tetrahydrodipicolinate <=> N-Succinyl-2-L-amino-6-oxoheptanedioate. Succinyl-CoA + 2,3,4,5-Tetrahydrodipicolinate + H2O <=> CoA + N-Succinyl-2-L-amino-6-oxoheptanedioate (R04365, EC 2.3.1.117). Catalysed by 2,3,4,5-tetrahydropyridine-2,6-dicarboxylate N-succinyltransferase: BJD12_20570.
6. N-Succinyl-2-L-amino-6-oxoheptanedioate <=> N-Succinyl-LL-2,6-diaminoheptanedioate. N-Succinyl-LL-2,6-diaminoheptanedioate + 2-Oxoglutarate <=> N-Succinyl-2-L-amino-6-oxoheptanedioate + L-Glutamate (R04475, EC 2.6.1.17). Catalysed by acetylornithine/N-succinyldiaminopimelate aminotransferase: BJD12_08120.
7. N-Succinyl-LL-2,6-diaminoheptanedioate <=> LL-2,6-Diaminoheptanedioate. N-Succinyl-LL-2,6-diaminoheptanedioate + H2O <=> Succinate + LL-2,6-Diaminoheptanedioate (R02734, EC 3.5.1.18). Catalysed by succinyl-diaminopimelate desuccinylase: BJD12_20585.
8. LL-2,6-Diaminoheptanedioate <=> meso-2,6-Diaminoheptanedioate (R02735, EC 5.1.1.7). Catalysed by diaminopimelate epimerase: BJD12_16010.
9. meso-2,6-Diaminoheptanedioate <=> L-Lysine. meso-2,6-Diaminoheptanedioate <=> L-Lysine + CO2 (R00451, EC 4.1.1.20). Catalysed by bifunctional diaminopimelate decarboxylase / aspartate kinase: BJD12_05430.

Heme biosynthesis, plants and bacteria, glutamate => heme (module M00121, complete in this genome):
1. L-Glutamate <=> L-Glutamyl-tRNA(Glu). tRNA(Glu) + L-Glutamate + ATP <=> L-Glutamyl-tRNA(Glu) + Diphosphate + AMP (R05578, EC 6.1.1.17). Catalysed by glutamyl-tRNA synthetase: BJD12_05160.
2. L-Glutamyl-tRNA(Glu) <=> (S)-4-Amino-5-oxopentanoate. L-Glutamyl-tRNA(Glu) + NADPH + H+ <=> (S)-4-Amino-5-oxopentanoate + tRNA(Glu) + NADP+ (R04109, EC 1.2.1.70). Catalysed by glutamyl-tRNA reductase: BJD12_17635.
3. (S)-4-Amino-5-oxopentanoate <=> 5-Aminolevulinate. 5-Aminolevulinate <=> (S)-4-Amino-5-oxopentanoate (R02272, EC 5.4.3.8). Catalysed by glutamate-1-semialdehyde 2,1-aminomutase: BJD12_08070.
4. 5-Aminolevulinate <=> Porphobilinogen. 2 5-Aminolevulinate <=> Porphobilinogen + 2 H2O (R00036, EC 4.2.1.24). Catalysed by porphobilinogen synthase: BJD12_10915.
5. Porphobilinogen <=> Hydroxymethylbilane. 4 Porphobilinogen + H2O <=> Hydroxymethylbilane + 4 Ammonia (R00084, EC 2.5.1.61). Catalysed by hydroxymethylbilane synthase: BJD12_15940.
6. Hydroxymethylbilane <=> Uroporphyrinogen III. Hydroxymethylbilane <=> Uroporphyrinogen III + H2O (R03165, EC 4.2.1.75). Catalysed by uroporphyrinogen-III synthase: BJD12_13655.
7. Uroporphyrinogen III <=> Coproporphyrinogen III. Uroporphyrinogen III <=> Coproporphyrinogen III + 4 CO2 (R03197, EC 4.1.1.37). Catalysed by uroporphyrinogen decarboxylase: BJD12_05970.
8. Coproporphyrinogen III <=> Protoporphyrinogen IX. Coproporphyrinogen III + Oxygen <=> Protoporphyrinogen IX + 2 CO2 + 2 H2O (R03220, EC 1.3.3.3). Catalysed by coproporphyrinogen III oxidase: BJD12_11240.
9. Protoporphyrinogen IX <=> Protoporphyrin. Protoporphyrinogen IX + 3 Acceptor <=> Protoporphyrin + 3 Reduced acceptor (R12605, EC 1.3.99.-). Catalysed by protoporphyrinogen IX oxidase: BJD12_20430.
10. Protoporphyrin <=> Heme. Protoporphyrin + Fe2+ <=> Heme + 2 H+ (R00310, EC 4.98.1.1). Catalysed by protoporphyrin/coproporphyrin ferrochelatase: BJD12_11795.

Cobalamin biosynthesis, cobyrinate a,c-diamide => cobalamin (module M00122, complete in this genome):
1. Cob(II)yrinate a,c diamide <=> Adenosyl cobyrinate a,c diamide. 2 ATP + 2 Cob(II)yrinate a,c diamide + [Reduced NADPH---hemoprotein reductase] <=> 2 Triphosphate + 2 Adenosyl cobyrinate a,c diamide + [Oxidized NADPH---hemoprotein reductase] (R12184, EC 2.5.1.17). Catalysed by cob(I)alamin adenosyltransferase: BJD12_17265; cob(I)alamin adenosyltransferase: BJD12_06795.
2. Adenosyl cobyrinate a,c diamide <=> Adenosyl cobyrinate hexaamide. Adenosyl cobyrinate a,c diamide + 4 L-Glutamine + 4 ATP + 4 H2O <=> Adenosyl cobyrinate hexaamide + 4 L-Glutamate + 4 Orthophosphate + 4 ADP (R05225, EC 6.3.5.10). Catalysed by adenosylcobyric acid synthase: BJD12_06780.
3. Adenosyl cobyrinate hexaamide <=> Adenosyl cobinamide. ATP + Adenosyl cobyrinate hexaamide + (R)-1-Aminopropan-2-ol <=> ADP + Orthophosphate + Adenosyl cobinamide (R07302, EC 6.3.1.10). Catalysed by cobalamin biosynthesis protein CobC: BJD12_06785; adenosylcobinamide-phosphate synthase: BJD12_06790.
4. Adenosyl cobinamide <=> Adenosyl cobinamide phosphate. Adenosyl cobinamide + ATP <=> Adenosyl cobinamide phosphate + ADP (R05221, EC 2.7.1.156). Catalysed by adenosylcobinamide kinase / adenosylcobinamide-phosphate guanylyltransferase: BJD12_06775. Alternatively: Adenosyl cobinamide + GTP <=> Adenosyl cobinamide phosphate + GDP (R06558, EC 2.7.1.156). Catalysed by adenosylcobinamide kinase / adenosylcobinamide-phosphate guanylyltransferase: BJD12_06775.
Alternative to steps 3-4: Adenosyl cobyrinate hexaamide <=> Adenosyl cobinamide phosphate. Adenosyl cobyrinate hexaamide + D-1-Aminopropan-2-ol O-phosphate + ATP <=> Adenosyl cobinamide phosphate + ADP + Orthophosphate (R06529, EC 6.3.1.10). Catalysed by cobalamin biosynthesis protein CobC: BJD12_06785; adenosylcobinamide-phosphate synthase: BJD12_06790.
5. Adenosyl cobinamide phosphate <=> Adenosine-GDP-cobinamide. Adenosyl cobinamide phosphate + GTP <=> Adenosine-GDP-cobinamide + Diphosphate (R05222, EC 2.7.7.62). Catalysed by adenosylcobinamide kinase / adenosylcobinamide-phosphate guanylyltransferase: BJD12_06775.
6. New starting compound: Dimethylbenzimidazole <=> N1-(5-Phospho-alpha-D-ribosyl)-5,6-dimethylbenzimidazole. Nicotinate D-ribonucleotide + Dimethylbenzimidazole <=> Nicotinate + N1-(5-Phospho-alpha-D-ribosyl)-5,6-dimethylbenzimidazole + H+ (R04148, EC 2.4.2.21). Catalysed by nicotinate-nucleotide--dimethylbenzimidazole phosphoribosyltransferase: BJD12_06770.
7. N1-(5-Phospho-alpha-D-ribosyl)-5,6-dimethylbenzimidazole <=> alpha-Ribazole. N1-(5-Phospho-alpha-D-ribosyl)-5,6-dimethylbenzimidazole + H2O <=> alpha-Ribazole + Orthophosphate (R04594, EC 3.1.3.73). Catalysed by alpha-ribazole phosphatase: BJD12_06765.
8. Adenosine-GDP-cobinamide + alpha-Ribazole <=> Cobamide coenzyme. Cobamide coenzyme + GMP <=> Adenosine-GDP-cobinamide + alpha-Ribazole (R05223, EC 2.7.8.26). Catalysed by adenosylcobinamide-GDP ribazoletransferase: BJD12_06760.

Riboflavin biosynthesis, plants and bacteria, GTP => riboflavin/FMN/FAD (module M00125, complete in this genome):
1. GTP <=> 2,5-Diamino-6-(5-phospho-D-ribosylamino)pyrimidin-4(3H)-one. GTP + 4 H2O <=> Formate + 2,5-Diamino-6-(5-phospho-D-ribosylamino)pyrimidin-4(3H)-one + 2 Orthophosphate (R00425, EC 3.5.4.25). Catalysed by GTP cyclohydrolase II: BJD12_09825; 3,4-dihydroxy 2-butanone 4-phosphate synthase / GTP cyclohydrolase II: BJD12_16725.
2. 2,5-Diamino-6-(5-phospho-D-ribosylamino)pyrimidin-4(3H)-one <=> 5-Amino-6-(5'-phosphoribosylamino)uracil. 2,5-Diamino-6-(5-phospho-D-ribosylamino)pyrimidin-4(3H)-one + H2O <=> 5-Amino-6-(5'-phosphoribosylamino)uracil + Ammonia (R03459, EC 3.5.4.26). Catalysed by diaminohydroxyphosphoribosylaminopyrimidine deaminase / 5-amino-6-(5-phosphoribosylamino)uracil reductase: BJD12_16705.
3. 5-Amino-6-(5'-phosphoribosylamino)uracil <=> 5-Amino-6-(5'-phospho-D-ribitylamino)uracil. 5-Amino-6-(5'-phospho-D-ribitylamino)uracil + NADP+ <=> 5-Amino-6-(5'-phosphoribosylamino)uracil + NADPH + H+ (R03458, EC 1.1.1.193). Catalysed by diaminohydroxyphosphoribosylaminopyrimidine deaminase / 5-amino-6-(5-phosphoribosylamino)uracil reductase: BJD12_16705.
4. 5-Amino-6-(5'-phospho-D-ribitylamino)uracil <=> 5-Amino-6-(1-D-ribitylamino)uracil. 5-Amino-6-(5'-phospho-D-ribitylamino)uracil + H2O <=> 5-Amino-6-(1-D-ribitylamino)uracil + Orthophosphate (R07280, EC 3.1.3.104). Catalysed by FMN hydrolase / 5-amino-6-(5-phospho-D-ribitylamino)uracil phosphatase: BJD12_10650.
5. New starting compound: D-Ribulose 5-phosphate <=> L-3,4-Dihydroxybutan-2-one 4-phosphate. D-Ribulose 5-phosphate <=> L-3,4-Dihydroxybutan-2-one 4-phosphate + Formate (R07281, EC 4.1.99.12). Catalysed by 3,4-dihydroxy 2-butanone 4-phosphate synthase / GTP cyclohydrolase II: BJD12_16725.
6. 5-Amino-6-(1-D-ribitylamino)uracil + L-3,4-Dihydroxybutan-2-one 4-phosphate <=> 6,7-Dimethyl-8-(D-ribityl)lumazine. 5-Amino-6-(1-D-ribitylamino)uracil + L-3,4-Dihydroxybutan-2-one 4-phosphate <=> 6,7-Dimethyl-8-(D-ribityl)lumazine + 2 H2O + Orthophosphate (R04457, EC 2.5.1.78). Catalysed by 6,7-dimethyl-8-ribityllumazine synthase: BJD12_16730.
7. 6,7-Dimethyl-8-(D-ribityl)lumazine <=> Riboflavin. 2 6,7-Dimethyl-8-(D-ribityl)lumazine <=> Riboflavin + 5-Amino-6-(1-D-ribitylamino)uracil (R00066, EC 2.5.1.9). Catalysed by riboflavin synthase: BJD12_16720.
8. Riboflavin <=> FMN. ATP + Riboflavin <=> ADP + FMN (R00549, EC 2.7.1.26). Catalysed by riboflavin kinase / FMN adenylyltransferase: BJD12_19570.
9. FMN <=> FAD. ATP + FMN <=> Diphosphate + FAD (R00161, EC 2.7.7.2). Catalysed by riboflavin kinase / FMN adenylyltransferase: BJD12_19570.

Methionine salvage pathway (module M00034, complete in this genome):
1. L-Methionine <=> S-Adenosyl-L-methionine. Orthophosphate + Diphosphate + S-Adenosyl-L-methionine <=> ATP + L-Methionine + H2O (R00177, EC 2.5.1.6). Catalysed by S-adenosylmethionine synthetase: BJD12_17080.
2. S-Adenosyl-L-methionine <=> S-Adenosylmethioninamine. S-Adenosyl-L-methionine + H+ <=> S-Adenosylmethioninamine + CO2 (R00178, EC 4.1.1.50). Catalysed by S-adenosylmethionine decarboxylase: BJD12_15070.
3. S-Adenosylmethioninamine <=> 5'-Methylthioadenosine. S-Adenosylmethioninamine + Putrescine <=> 5'-Methylthioadenosine + Spermidine (R01920, EC 2.5.1.16). Catalysed by spermidine synthase: BJD12_10480, BJD12_21345.
4. 5'-Methylthioadenosine <=> 5-Methylthio-D-ribose. Reaction R01401. No gene is listed for this step.
5. 5-Methylthio-D-ribose <=> S-Methyl-5-thio-D-ribose 1-phosphate. Reaction R04143. No gene is listed for this step.
Alternative to steps 4-5: 5'-Methylthioadenosine <=> S-Methyl-5-thio-D-ribose 1-phosphate. 5'-Methylthioadenosine + Orthophosphate <=> Adenine + S-Methyl-5-thio-D-ribose 1-phosphate (R01402, EC 2.4.2.28). Catalysed by purine-nucleoside/S-methyl-5'-thioadenosine phosphorylase / adenosine deaminase: BJD12_06900.
6. S-Methyl-5-thio-D-ribose 1-phosphate <=> S-Methyl-5-thio-D-ribulose 1-phosphate (R04420, EC 5.3.1.23). Catalysed by methylthioribose-1-phosphate isomerase: BJD12_21490.
7. S-Methyl-5-thio-D-ribulose 1-phosphate <=> 2,3-Diketo-5-methylthiopentyl-1-phosphate. S-Methyl-5-thio-D-ribulose 1-phosphate <=> 2,3-Diketo-5-methylthiopentyl-1-phosphate + H2O (R07392, EC 4.2.1.109). Catalysed by methylthioribulose-1-phosphate dehydratase: BJD12_00630.
8. 2,3-Diketo-5-methylthiopentyl-1-phosphate <=> 2-Hydroxy-3-keto-5-methylthiopentenyl-1-phosphate. Reaction R07393. No gene is listed for this step.
9. 2-Hydroxy-3-keto-5-methylthiopentenyl-1-phosphate <=> 1,2-Dihydroxy-5-(methylthio)pent-1-en-3-one. Reaction R07394. No gene is listed for this step.
Alternative to steps 8-9: 2,3-Diketo-5-methylthiopentyl-1-phosphate <=> 1,2-Dihydroxy-5-(methylthio)pent-1-en-3-one. 2,3-Diketo-5-methylthiopentyl-1-phosphate + H2O <=> 1,2-Dihydroxy-5-(methylthio)pent-1-en-3-one + Orthophosphate (R07395, EC 3.1.3.77). Catalysed by enolase-phosphatase E1: BJD12_00620.
10. 1,2-Dihydroxy-5-(methylthio)pent-1-en-3-one <=> 4-Methylthio-2-oxobutanoic acid. 1,2-Dihydroxy-5-(methylthio)pent-1-en-3-one + Oxygen <=> 4-Methylthio-2-oxobutanoic acid + Formate (R07364, EC 1.13.11.54). Catalysed by 1,2-dihydroxy-3-keto-5-methylthiopentene dioxygenase: BJD12_00625.
11. 4-Methylthio-2-oxobutanoic acid <=> L-Methionine. 4-Methylthio-2-oxobutanoic acid + L-Glutamate <=> L-Methionine + 2-Oxoglutarate (R07396, EC 2.6.1.57). Catalysed by aromatic-amino-acid transaminase: BJD12_13110.

Leucine degradation, leucine => acetoacetate + acetyl-CoA (module M00036, complete in this genome):
1. L-Leucine <=> 4-Methyl-2-oxopentanoate. L-Leucine + 2-Oxoglutarate <=> 4-Methyl-2-oxopentanoate + L-Glutamate (R01090, EC 2.6.1.42). Catalysed by branched-chain amino acid aminotransferase: BJD12_17550.
2. 4-Methyl-2-oxopentanoate + Enzyme N6-(lipoyl)lysine => [Dihydrolipoyllysine-residue (2-methylpropanoyl)transferase] S-(3-methylbutanoyl)dihydrolipoyllysine. 4-Methyl-2-oxopentanoate + Thiamin diphosphate <=> 3-Methyl-1-hydroxybutyl-ThPP + CO2 (R07601, EC 1.2.4.4). Catalysed by 2-oxoisovalerate dehydrogenase E1 component subunit alpha: BJD12_14880; 2-oxoisovalerate dehydrogenase E1 component subunit beta: BJD12_14875. Then: 3-Methyl-1-hydroxybutyl-ThPP + Enzyme N6-(lipoyl)lysine <=> [Dihydrolipoyllysine-residue (2-methylpropanoyl)transferase] S-(3-methylbutanoyl)dihydrolipoyllysine + Thiamin diphosphate (R07602, EC 1.2.4.4). Catalysed by 2-oxoisovalerate dehydrogenase E1 component subunit alpha: BJD12_14880; 2-oxoisovalerate dehydrogenase E1 component subunit beta: BJD12_14875.
3. [Dihydrolipoyllysine-residue (2-methylpropanoyl)transferase] S-(3-methylbutanoyl)dihydrolipoyllysine <=> 3-Methylbutanoyl-CoA + Enzyme N6-(dihydrolipoyl)lysine. 3-Methylbutanoyl-CoA + Enzyme N6-(dihydrolipoyl)lysine <=> CoA + [Dihydrolipoyllysine-residue (2-methylpropanoyl)transferase] S-(3-methylbutanoyl)dihydrolipoyllysine (R04097, EC 2.3.1.168). Catalysed by 2-oxoisovalerate dehydrogenase E2 component (dihydrolipoyl transacylase): BJD12_14865.
4. Enzyme N6-(dihydrolipoyl)lysine <=> Enzyme N6-(lipoyl)lysine. Reaction R07618 (BJD12_09185, BJD12_21010), as in step 6 of module M00009.
5. From the product of step 3: 3-Methylbutanoyl-CoA <=> 3-Methylcrotonyl-CoA. 3-Methylbutanoyl-CoA + FAD <=> 3-Methylcrotonyl-CoA + FADH2 (R04095, EC 1.3.8.4). Catalysed by isovaleryl-CoA dehydrogenase: BJD12_13920.
6. 3-Methylcrotonyl-CoA <=> 3-Methylglutaconyl-CoA. ATP + 3-Methylcrotonyl-CoA + HCO3- <=> ADP + Orthophosphate + 3-Methylglutaconyl-CoA (R04138, EC 6.4.1.4). Catalysed by 3-methylcrotonyl-CoA carboxylase alpha subunit: BJD12_13910; 3-methylcrotonyl-CoA carboxylase beta subunit: BJD12_13915.
7. 3-Methylglutaconyl-CoA <=> (S)-3-Hydroxy-3-methylglutaryl-CoA. (S)-3-Hydroxy-3-methylglutaryl-CoA <=> 3-Methylglutaconyl-CoA + H2O (R02085, EC 4.2.1.18). Catalysed by methylglutaconyl-CoA hydratase: BJD12_00700.
8. (S)-3-Hydroxy-3-methylglutaryl-CoA <=> Acetoacetate. (S)-3-Hydroxy-3-methylglutaryl-CoA <=> Acetyl-CoA + Acetoacetate (R01360, EC 4.1.3.4). Catalysed by hydroxymethylglutaryl-CoA lyase: BJD12_00690.

Deoxyribonucleotide biosynthesis, ADP/GDP/CDP/UDP => dATP/dGTP/dCTP/dUTP (module M00053, complete in this genome):
1. ADP <=> dADP. dADP + Thioredoxin disulfide + H2O <=> Thioredoxin + ADP (R02017, EC 1.17.4.1). Catalysed by ribonucleoside-diphosphate reductase alpha chain: BJD12_11070; ribonucleoside-diphosphate reductase beta chain: BJD12_11065.
2. dADP <=> dATP. ATP + dADP <=> ADP + dATP (R01137, EC 2.7.4.6). Catalysed by nucleoside-diphosphate kinase: BJD12_01505.
3. New starting compound: GDP <=> dGDP. dGDP + Thioredoxin disulfide + H2O <=> GDP + Thioredoxin (R02019, EC 1.17.4.1). Catalysed by ribonucleoside-diphosphate reductase alpha chain: BJD12_11070; ribonucleoside-diphosphate reductase beta chain: BJD12_11065.
4. dGDP <=> dGTP. ATP + dGDP <=> ADP + dGTP (R01857, EC 2.7.4.6). Catalysed by nucleoside-diphosphate kinase: BJD12_01505.
5. New starting compound: CDP <=> dCDP. dCDP + Thioredoxin disulfide + H2O <=> Thioredoxin + CDP (R02024, EC 1.17.4.1). Catalysed by ribonucleoside-diphosphate reductase alpha chain: BJD12_11070; ribonucleoside-diphosphate reductase beta chain: BJD12_11065.
6. dCDP <=> dCTP. ATP + dCDP <=> ADP + dCTP (R02326, EC 2.7.4.6). Catalysed by nucleoside-diphosphate kinase: BJD12_01505.
7. New starting compound: UDP <=> dUDP. dUDP + Thioredoxin disulfide + H2O <=> Thioredoxin + UDP (R02018, EC 1.17.4.1). Catalysed by ribonucleoside-diphosphate reductase alpha chain: BJD12_11070; ribonucleoside-diphosphate reductase beta chain: BJD12_11065.
8. dUDP <=> dUTP. ATP + dUDP <=> ADP + dUTP (R02331, EC 2.7.4.6). Catalysed by nucleoside-diphosphate kinase: BJD12_01505.

Siroheme biosynthesis, glutamyl-tRNA => siroheme (module M00846, complete in this genome):
1. L-Glutamyl-tRNA(Glu) <=> (S)-4-Amino-5-oxopentanoate. Reaction R04109 (BJD12_17635), as in step 2 of module M00121.
2. (S)-4-Amino-5-oxopentanoate <=> 5-Aminolevulinate. Reaction R02272 (BJD12_08070), as in step 3 of module M00121.
3. 5-Aminolevulinate <=> Porphobilinogen. Reaction R00036 (BJD12_10915), as in step 4 of module M00121.
4. Porphobilinogen <=> Hydroxymethylbilane. Reaction R00084 (BJD12_15940), as in step 5 of module M00121.
5. Hydroxymethylbilane <=> Uroporphyrinogen III. Reaction R03165 (BJD12_13655), as in step 6 of module M00121.
6. Uroporphyrinogen III <=> Precorrin 2. 2 S-Adenosyl-L-methionine + Uroporphyrinogen III <=> 2 S-Adenosyl-L-homocysteine + Precorrin 2 (R03194, EC 2.1.1.107). Catalysed by uroporphyrin-III C-methyltransferase / precorrin-2 dehydrogenase / sirohydrochlorin ferrochelatase: BJD12_07350; uroporphyrin-III C-methyltransferase: BJD12_01625; uroporphyrin-III C-methyltransferase: BJD12_13650.
7. Precorrin 2 <=> Sirohydrochlorin. Precorrin 2 + NAD+ <=> Sirohydrochlorin + NADH + H+ (R03947, EC 1.3.1.76). Catalysed by uroporphyrin-III C-methyltransferase / precorrin-2 dehydrogenase / sirohydrochlorin ferrochelatase: BJD12_07350; precorrin-2 dehydrogenase: BJD12_01585.
8. Sirohydrochlorin <=> Siroheme. Siroheme + 2 H+ <=> Fe2+ + Sirohydrochlorin (R02864, EC 4.99.1.4). Catalysed by uroporphyrin-III C-methyltransferase / precorrin-2 dehydrogenase / sirohydrochlorin ferrochelatase: BJD12_07350.

Arginine biosynthesis, glutamate => acetylcitrulline => arginine (module M00845, complete in this genome):
1. L-Glutamate <=> N-Acetyl-L-glutamate. Acetyl-CoA + L-Glutamate <=> CoA + N-Acetyl-L-glutamate (R00259, EC 2.3.1.1). Catalysed by bifunctional N-acetylglutamate synthase/kinase: BJD12_02800.
2. N-Acetyl-L-glutamate <=> N-Acetyl-L-glutamate 5-phosphate. ATP + N-Acetyl-L-glutamate <=> ADP + N-Acetyl-L-glutamate 5-phosphate (R02649, EC 2.7.2.8). Catalysed by bifunctional N-acetylglutamate synthase/kinase: BJD12_02800.
3. N-Acetyl-L-glutamate 5-phosphate <=> N-Acetyl-L-glutamate 5-semialdehyde. N-Acetyl-L-glutamate 5-semialdehyde + Orthophosphate + NADP+ <=> N-Acetyl-L-glutamate 5-phosphate + NADPH + H+ (R03443, EC 1.2.1.38). Catalysed by N-acetyl-gamma-glutamyl-phosphate reductase: BJD12_02790.
4. N-Acetyl-L-glutamate 5-semialdehyde <=> N-Acetylornithine. N-Acetylornithine + 2-Oxoglutarate <=> N-Acetyl-L-glutamate 5-semialdehyde + L-Glutamate (R02283, EC 2.6.1.11). Catalysed by acetylornithine/N-succinyldiaminopimelate aminotransferase: BJD12_08120.
5. N-Acetylornithine + Carbamoyl phosphate <=> N-Acetyl-L-citrulline. Carbamoyl phosphate + N-Acetylornithine <=> Orthophosphate + N-Acetyl-L-citrulline (R07245, EC 2.1.3.9). Catalysed by N-acetylornithine carbamoyltransferase: BJD12_02825.
6. N-Acetyl-L-citrulline <=> L-Citrulline. N-Acetyl-L-citrulline + H2O <=> Acetate + L-Citrulline (R09107, EC 3.5.1.16). Catalysed by acetylornithine deacetylase: BJD12_02805.
7. L-Citrulline + L-Aspartate <=> N-(L-Arginino)succinate. ATP + L-Citrulline + L-Aspartate <=> AMP + Diphosphate + N-(L-Arginino)succinate (R01954, EC 6.3.4.5). Catalysed by argininosuccinate synthase: BJD12_02815.
8. N-(L-Arginino)succinate <=> L-Arginine + Fumarate. N-(L-Arginino)succinate <=> Fumarate + L-Arginine (R01086, EC 4.3.2.1). Catalysed by argininosuccinate lyase: BJD12_02785.

PreQ1 biosynthesis, GTP => 7-Aminomethyl-7-deazaguanine (module M00988, complete in this genome):
1. GTP <=> Formamidopyrimidine nucleoside triphosphate. Reaction R00428 (BJD12_12135, BJD12_22360), as in step 1 of module M00126.
2. Formamidopyrimidine nucleoside triphosphate <=> 2,5-Diaminopyrimidine nucleoside triphosphate. Reaction R05046 (BJD12_12135, BJD12_22360), as in step 2 of module M00126.
3. 2,5-Diaminopyrimidine nucleoside triphosphate <=> 2,5-Diamino-6-(5'-triphosphoryl-3',4'-trihydroxy-2'-oxopentyl)-amino-4-oxopyrimidine. Reaction R05048 (BJD12_12135, BJD12_22360), as in step 3 of module M00126.
4. 2,5-Diamino-6-(5'-triphosphoryl-3',4'-trihydroxy-2'-oxopentyl)-amino-4-oxopyrimidine <=> 7,8-Dihydroneopterin 3'-triphosphate. Reaction R04639 (BJD12_12135, BJD12_22360), as in step 4 of module M00126.
5. 7,8-Dihydroneopterin 3'-triphosphate <=> 6-Carboxy-5,6,7,8-tetrahydropterin. 7,8-Dihydroneopterin 3'-triphosphate + H2O <=> 6-Carboxy-5,6,7,8-tetrahydropterin + Acetaldehyde + Triphosphate (R09959, EC 4.1.2.50). Catalysed by 6-pyruvoyltetrahydropterin/6-carboxytetrahydropterin synthase: BJD12_08960.
6. 6-Carboxy-5,6,7,8-tetrahydropterin <=> 7-Carboxy-7-carbaguanine. 6-Carboxy-5,6,7,8-tetrahydropterin <=> 7-Carboxy-7-carbaguanine + Ammonia (R10002, EC 4.3.99.3). Catalysed by 7-carboxy-7-deazaguanine synthase: BJD12_06510.
7. 7-Carboxy-7-carbaguanine <=> 7-Cyano-7-carbaguanine. 2 ATP + Ammonia + 7-Carboxy-7-carbaguanine <=> 2 AMP + 2 Diphosphate + 7-Cyano-7-carbaguanine (R09978, EC 6.3.4.20). Catalysed by 7-cyano-7-deazaguanine synthase: BJD12_06505.
8. 7-Cyano-7-carbaguanine <=> 7-Aminomethyl-7-carbaguanine. 7-Aminomethyl-7-carbaguanine + 2 NADP+ <=> 7-Cyano-7-carbaguanine + 2 NADPH + 2 H+ (R07605, EC 1.7.1.13). Catalysed by 7-cyano-7-deazaguanine reductase: BJD12_10065.

Methylcitrate cycle (module M00982, complete in this genome):
1. Oxaloacetate + Propanoyl-CoA <=> 2-Methylcitrate. 2-Methylcitrate + CoA <=> Propanoyl-CoA + Oxaloacetate + H2O (R00931, EC 2.3.3.5). Catalysed by 2-methylcitrate synthase: BJD12_18920.
2. 2-Methylcitrate <=> 2-Methyl-trans-aconitate. 2-Methylcitrate <=> 2-Methyl-trans-aconitate + H2O (R11263, EC 4.2.1.117). Catalysed by 2-methylcitrate dehydratase (2-methyl-trans-aconitate forming): BJD12_18925.
3. 2-Methyl-trans-aconitate <=> (Z)-But-2-ene-1,2,3-tricarboxylate (R11264, EC 5.3.3.-). Catalysed by 2-methylaconitate isomerase: BJD12_18935.
4. (Z)-But-2-ene-1,2,3-tricarboxylate <=> (2S,3R)-3-Hydroxybutane-1,2,3-tricarboxylate. (2S,3R)-3-Hydroxybutane-1,2,3-tricarboxylate <=> (Z)-But-2-ene-1,2,3-tricarboxylate + H2O (R04425, EC 4.2.1.99). Catalysed by aconitate hydratase 2 / 2-methylisocitrate dehydratase: BJD12_00840; aconitate hydratase A / 2-methylisocitrate dehydratase: BJD12_00825.
